One subsystem of ST32133_grampos_2022gapclosed (jeremymchacon/comets_protocols), a genome-scale metabolic model of an organism or community that the file does not name: 12 reactions and 24 genes.
The model file names no subsystems; reactions are grouped by the subsystem or pathway that their identifiers have in BiGG, VMH, KEGG or MetaCyc, so a group may be only a fragment of its pathway.

1. Oxoglutarate dehydrogenase (dihydrolipoamide S-succinyltransferase), EC 2.3.1.61
   CoA + S Succinyldihydrolipoamide → Succinyl-CoA + Dihydrolipoamide  (cytosol)
   Genes: ST2676249964

2. Succinyl-CoA synthetase (ADP-forming), EC 6.2.1.5
   ATP + CoA + Succinate ⇌ ADP + Phosphate + Succinyl-CoA  (cytosol)
   Genes: G_ST2676256476 or (G_ST2676253052 and ST2676253053)

3. Fumarate reductase
   Fumarate + Menaquinol 8 → Menaquinone 8 + Succinate  (cytosol)
   Genes: (G_ST2676253108 and ST2676253109 and ST2676253110 and ST2676253111) or (G_ST2676253109 and ST2676253110 and ST2676253111 and ST2676253379) or (G_ST2676253109 and ST2676253110 and ST2676253111 and ST2676253380)

4. Fumarate reductase, EC 1.3.99.1
   2-Demethylmenaquinol 8 + Fumarate → 2-Demethylmenaquinone 8 + Succinate  (cytosol)
   Genes: (G_ST2676253108 and ST2676253109 and ST2676253110 and ST2676253111) or (G_ST2676253109 and ST2676253110 and ST2676253111 and ST2676253379) or (G_ST2676253109 and ST2676253110 and ST2676253111 and ST2676253380)

5. Fumarase, EC 4.2.1.2
   Fumarate + H2O ⇌ L-Malate  (cytosol)
   Genes: G_ST2676253328 or ST2676253331

6. Malate dehydrogenase, EC 1.1.1.37
   L-Malate + NAD+ ⇌ H+ + NADH + Oxaloacetate  (cytosol)
   Genes: ST2676253065

7. Citrate synthase, EC 2.3.3.3
   Acetyl-CoA + H2O + Oxaloacetate → Citrate + CoA + H+  (cytosol)
   Genes: G_ST2676250702 or ST2676252649 or ST2676254244 or ST2676254245

8. Aconitase, EC 4.2.1.3
   Citrate ⇌ Isocitrate  (cytosol)
   Genes: ST2676254408

9. Isocitrate dehydrogenase (NADP), EC 1.1.1.42
   Isocitrate + NADP+ ⇌ 2-Oxoglutarate + CO2 + NADPH  (cytosol)
   Genes: ST2676248426

10. 2 oxoglutarate decarboxylase, EC 4.1.1.71
   2-Oxoglutarate + H+ → CO2 + Succinic semialdehyde  (cytosol)
   Genes: ST2676253574

11. Citrate lyase, EC 4.1.3.6
   Citrate → Acetate + Oxaloacetate  (cytosol)
   Genes: G_ST2676249810 or ST2676254902

12. Succinate dehydrogenase, EC 1.3.5.1
   FADH2 + Fumarate → FAD + Succinate  (cytosol)
   Genes: G_ST2676255780 or (G_ST2676253108 and ST2676253109 and ST2676253110 and ST2676253111) or (G_ST2676253109 and ST2676253110 and ST2676253111 and ST2676253379) or (G_ST2676253109 and ST2676253110 and ST2676253111 and ST2676253380)

Genes: ST2676254408, ST2676249964, G_ST2676249810, ST2676254902, G_ST2676250702, ST2676252649, ST2676254244, ST2676254245, G_ST2676253108, ST2676253109, ST2676253110, ST2676253111, G_ST2676253109, ST2676253379, ST2676253380, G_ST2676253328, ST2676253331, ST2676248426, ST2676253065, ST2676253574, G_ST2676255780, G_ST2676256476, G_ST2676253052, ST2676253053

Subsystem: Citric Acid Cycle